# Biosynthesis of secondary metabolites - Aureimonas sp. AU20 (part 2 of 3)
KEGG pathway aua01110
Organism: Aureimonas sp. AU20 (Prokaryotes > Bacteria > Alphaproteobacteria > Aureimonas)
Projected from a reference pathway through KEGG orthologs, so not all of it need apply to this organism.

[Siroheme biosynthesis, glutamyl-tRNA => siroheme (module M00846, partly present)]
7) Precorrin 2 <=> Sirohydrochlorin. Precorrin 2 + NAD+ <=> Sirohydrochlorin + NADH + H+ (R03947, EC 1.3.1.76). Catalysed by uroporphyrin-III C-methyltransferase / precorrin-2 dehydrogenase / sirohydrochlorin ferrochelatase: M673_00565.
8) Sirohydrochlorin <=> Siroheme. Siroheme + 2 H+ <=> Fe2+ + Sirohydrochlorin (R02864, EC 4.99.1.4). Catalysed by uroporphyrin-III C-methyltransferase / precorrin-2 dehydrogenase / sirohydrochlorin ferrochelatase: M673_00565.

[Petrobactin biosynthesis, spermidine => petrobactin (module M01060, partly present)]
1) 3-Dehydroshikimate <=> 3,4-Dihydroxybenzoate. 3-Dehydroshikimate <=> 3,4-Dihydroxybenzoate + H2O (R01627, EC 4.2.1.118). Catalysed by 3-dehydroshikimate dehydratase: M673_21075.
2) 3,4-Dihydroxybenzoate => (3,4-Dihydroxybenzoyl)adenylate. ATP + 3,4-Dihydroxybenzoate <=> Diphosphate + (3,4-Dihydroxybenzoyl)adenylate (R12576, EC 6.2.1.62). Catalysed by 3,4-dihydroxybenzoate---[aryl-carrier protein] ligase: M673_21065.
3) (3,4-Dihydroxybenzoyl)adenylate => 3,4-Dihydroxybenzoyl-[aryl-carrier protein]. (3,4-Dihydroxybenzoyl)adenylate + Aryl-carrier protein <=> AMP + 3,4-Dihydroxybenzoyl-[aryl-carrier protein] (R12577, EC 6.2.1.62). Catalysed by 3,4-dihydroxybenzoate---[aryl-carrier protein] ligase: M673_21065.
4) New starting compound: Spermidine + Citrate => N-Citryl-spermidine. Spermidine + Citrate + ATP <=> N-Citryl-spermidine + AMP + Diphosphate (R12596, EC 6.3.2.-). Catalysed by spermidine-citrate ligase: M673_21055.
5) N-Citryl-spermidine => N8,N'8-Citryl-bis(spermidine). N-Citryl-spermidine + Spermidine + ATP <=> N8,N'8-Citryl-bis(spermidine) + AMP + Diphosphate (R12598, EC 6.3.2.-). Catalysed by 3,4-dihydroxybenzoyl-citryl-spermidine/N-citryl-spermidine--spermidine ligase: M673_21060.
6) N8,N'8-Citryl-bis(spermidine) => N1-(3,4-Dihydroxybenzoyl)-N8,N'8-citryl-bis(spermidine). N8,N'8-Citryl-bis(spermidine) + 3,4-Dihydroxybenzoyl-[aryl-carrier protein] <=> N1-(3,4-Dihydroxybenzoyl)-N8,N'8-citryl-bis(spermidine) + Aryl-carrier protein (R12600). Catalysed by petrobactin synthase: M673_21070.
7) From the product of step 4: N-Citryl-spermidine + 3,4-Dihydroxybenzoyl-[aryl-carrier protein] => N1-(3,4-Dihydroxybenzoyl)-N8-citryl spermidine. N-Citryl-spermidine + 3,4-Dihydroxybenzoyl-[aryl-carrier protein] <=> N1-(3,4-Dihydroxybenzoyl)-N8-citryl spermidine + Aryl-carrier protein (R12597). Catalysed by petrobactin synthase: M673_21070.
8) N1-(3,4-Dihydroxybenzoyl)-N8-citryl spermidine => N1-(3,4-Dihydroxybenzoyl)-N8,N'8-citryl-bis(spermidine). N1-(3,4-Dihydroxybenzoyl)-N8-citryl spermidine + Spermidine + ATP <=> N1-(3,4-Dihydroxybenzoyl)-N8,N'8-citryl-bis(spermidine) + AMP + Diphosphate (R12599, EC 6.3.2.-). Catalysed by 3,4-dihydroxybenzoyl-citryl-spermidine/N-citryl-spermidine--spermidine ligase: M673_21060.
9) N1-(3,4-Dihydroxybenzoyl)-N8,N'8-citryl-bis(spermidine) => Petrobactin. N1-(3,4-Dihydroxybenzoyl)-N8,N'8-citryl-bis(spermidine) + 3,4-Dihydroxybenzoyl-[aryl-carrier protein] <=> Petrobactin + Aryl-carrier protein (R12601). Catalysed by petrobactin synthase: M673_21070.

[Ubiquinone biosynthesis, prokaryotes, chorismate (+ polyprenyl-PP) => ubiquinol (module M00117, partly present)]
1) Chorismate <=> 4-Hydroxybenzoate. Reaction R01302. No gene is listed for this step.
2) 4-Hydroxybenzoate + all-trans-Polyprenyl diphosphate <=> 4-Hydroxy-3-polyprenylbenzoate. all-trans-Polyprenyl diphosphate + 4-Hydroxybenzoate <=> 4-Hydroxy-3-polyprenylbenzoate + Diphosphate (R05000, EC 2.5.1.39). Catalysed by 4-hydroxybenzoate polyprenyltransferase: M673_09555.
3) 4-Hydroxy-3-polyprenylbenzoate <=> 2-Polyprenylphenol. Reaction R04985. No gene is listed for this step.
4) 2-Polyprenylphenol <=> 2-Polyprenyl-6-hydroxyphenol. Reaction R08768. No gene is listed for this step.
5) 2-Polyprenyl-6-hydroxyphenol <=> 2-Polyprenyl-6-methoxyphenol. 2-Polyprenyl-6-hydroxyphenol + S-Adenosyl-L-methionine <=> 2-Polyprenyl-6-methoxyphenol + S-Adenosyl-L-homocysteine (R08769, EC 2.1.1.222). Catalysed by 2-polyprenyl-6-hydroxyphenyl methylase / 3-demethylubiquinone-9 3-methyltransferase: M673_16485.
6) 2-Polyprenyl-6-methoxyphenol <=> 2-Methoxy-6-all-trans-polyprenyl-1,4-benzoquinol. 2-Polyprenyl-6-methoxyphenol + Oxygen <=> 2-Methoxy-6-all-trans-polyprenyl-1,4-benzoquinol + H2O (R12658, EC 1.14.13.-). Catalysed by 2-octaprenyl-6-methoxyphenol hydroxylase: M673_03170, M673_10975.
7) 2-Methoxy-6-all-trans-polyprenyl-1,4-benzoquinol <=> 5-Methoxy-2-methyl-3-(all-trans-polyprenyl)benzene-1,4-diol. S-Adenosyl-L-methionine + 2-Methoxy-6-all-trans-polyprenyl-1,4-benzoquinol <=> S-Adenosyl-L-homocysteine + 5-Methoxy-2-methyl-3-(all-trans-polyprenyl)benzene-1,4-diol (R09737, EC 2.1.1.201). Catalysed by demethylmenaquinone methyltransferase / 2-methoxy-6-polyprenyl-1,4-benzoquinol methylase: M673_00460.
8) 5-Methoxy-2-methyl-3-(all-trans-polyprenyl)benzene-1,4-diol <=> 3-Demethylubiquinol. Reaction R12067. No gene is listed for this step.
9) 3-Demethylubiquinol <=> Ubiquinol. S-Adenosyl-L-methionine + 3-Demethylubiquinol <=> S-Adenosyl-L-homocysteine + Ubiquinol (R12657, EC 2.1.1.64). Catalysed by 2-polyprenyl-6-hydroxyphenyl methylase / 3-demethylubiquinone-9 3-methyltransferase: M673_16485.

[Ornithine-ammonia cycle (module M00978, partly present)]
1) Ammonia <=> L-Glutamine. ATP + L-Glutamate + Ammonia <=> ADP + Orthophosphate + L-Glutamine (R00253, EC 6.3.1.2). Catalysed by glutamine synthetase: M673_06310, glnA (M673_11445).
2) L-Glutamine <=> Carbamoyl phosphate. 2 ATP + L-Glutamine + HCO3- + H2O <=> 2 ADP + Orthophosphate + L-Glutamate + Carbamoyl phosphate (R00575, EC 6.3.5.5). Catalysed by carbamoyl-phosphate synthase large subunit: M673_08690; carbamoyl-phosphate synthase small subunit: M673_08710.
3) Carbamoyl phosphate <=> L-Citrulline. Carbamoyl phosphate + L-Ornithine <=> Orthophosphate + L-Citrulline (R01398, EC 2.1.3.3). Catalysed by ornithine carbamoyltransferase: M673_15920.
4) L-Citrulline <=> N-(L-Arginino)succinate. ATP + L-Citrulline + L-Aspartate <=> AMP + Diphosphate + N-(L-Arginino)succinate (R01954, EC 6.3.4.5). Catalysed by argininosuccinate synthase: M673_02960.
5) N-(L-Arginino)succinate <=> L-Arginine. N-(L-Arginino)succinate <=> Fumarate + L-Arginine (R01086, EC 4.3.2.1). Catalysed by argininosuccinate lyase: M673_16780.
6) L-Arginine <=> CO2 + Ammonia. Reaction R13308. No gene is listed for this step.

[Phenylalanine biosynthesis, chorismate => phenylpyruvate => phenylalanine (module M00024, partly present)]
1) Chorismate <=> Prephenate (R01715, EC 5.4.99.5). Catalysed by chorismate mutase: M673_08720.
2) Prephenate <=> Phenylpyruvate. Prephenate <=> Phenylpyruvate + H2O + CO2 (R01373, EC 4.2.1.51, 4.2.1.91). Catalysed by cyclohexadienyl dehydratase: M673_14270; prephenate dehydratase: M673_04570.
3) Phenylpyruvate <=> L-Phenylalanine. L-Phenylalanine + 2-Oxoglutarate <=> Phenylpyruvate + L-Glutamate (R00694, EC 2.6.1.1, 2.6.1.9). Catalysed by aspartate aminotransferase: M673_08645, M673_20455; histidinol-phosphate aminotransferase: M673_02605, M673_14465, M673_16705, M673_18750.

[Lutein biosynthesis, plants, lycopene => lutein (module M01040, partly present)]
1) Lycopene <=> delta-Carotene. Reaction R06963. No gene is listed for this step.
2) delta-Carotene <=> alpha-Carotene (R06962, EC 5.5.1.19). Catalysed by lycopene beta-cyclase: M673_17300.
3) alpha-Carotene <=> Zeinoxanthin. alpha-Carotene + 2 Reduced ferredoxin + H+ + Oxygen <=> Zeinoxanthin + 2 Oxidized ferredoxin + H2O (R07530, EC 1.14.15.24). Catalysed by beta-carotene 3-hydroxylase: M673_17280.
4) Zeinoxanthin <=> Lutein. Reaction R07531. No gene is listed for this step.

[Further reactions]
- Acetyl-CoA <=> Acetoacetyl-CoA. 2 Acetyl-CoA <=> CoA + Acetoacetyl-CoA (R00238, EC 2.3.1.9). Catalysed by acetyl-CoA C-acetyltransferase: M673_05585, M673_09570, M673_14385, M673_22565.
- 2-Phosphoglycolate <=> Glycolate. 2-Phosphoglycolate + H2O <=> Glycolate + Orthophosphate (R01334, EC 3.1.3.18). Catalysed by phosphoglycolate phosphatase: M673_10240, M673_13490, M673_15825.
- Glycolate + Oxygen <=> Glyoxylate + Hydrogen peroxide (R00475, EC 1.1.3.15). Catalysed by glycolate dehydrogenase FAD-linked subunit: M673_06425; glycolate dehydrogenase FAD-binding subunit: M673_06430; glycolate dehydrogenase iron-sulfur subunit: M673_06435.
- Hydrogen peroxide <=> Oxygen. 2 Hydrogen peroxide <=> Oxygen + 2 H2O (R00009, EC 1.11.1.6). Catalysed by catalase: M673_07630, M673_20860.
- Glycine <=> L-Serine. 5,10-Methylenetetrahydrofolate + Glycine + H2O <=> Tetrahydrofolate + L-Serine (R00945, EC 2.1.2.1). Catalysed by glycine hydroxymethyltransferase: M673_12835.
- Hydroxypyruvate <=> D-Glycerate. D-Glycerate + NAD+ <=> Hydroxypyruvate + NADH + H+ (R01388, EC 1.1.1.81). Catalysed by glyoxylate/hydroxypyruvate reductase: M673_04515, M673_07985.
- Hydroxypyruvate <=> D-Glycerate. D-Glycerate + NADP+ <=> Hydroxypyruvate + NADPH + H+ (R01392, EC 1.1.1.79, 1.1.1.81). Catalysed by glyoxylate/hydroxypyruvate reductase: M673_04515, M673_07985.
- Glycine <=> Ammonia. Glycine + Tetrahydrofolate + NAD+ <=> 5,10-Methylenetetrahydrofolate + Ammonia + CO2 + NADH + H+ (R01221, EC 1.4.1.27). Catalysed by dihydrolipoyl dehydrogenase: M673_02475, M673_11275.
- Demethylmenaquinol <=> Menaquinol. Demethylmenaquinol + S-Adenosyl-L-methionine <=> Menaquinol + S-Adenosyl-L-homocysteine (R09736, EC 2.1.1.163). Catalysed by demethylmenaquinone methyltransferase / 2-methoxy-6-polyprenyl-1,4-benzoquinol methylase: M673_00460.
- D-Fructose 6-phosphate <=> D-Mannose 6-phosphate. D-Mannose 6-phosphate <=> D-Fructose 6-phosphate (R00772, EC 5.3.1.8). Catalysed by mannose-1-phosphate guanylyltransferase / mannose-6-phosphate isomerase: M673_04845.
- D-Mannose 6-phosphate <=> D-Mannose 1-phosphate (R01818, EC 5.4.2.8). Catalysed by phosphomannomutase: M673_04850.
- D-Mannose 1-phosphate <=> GDP-mannose. GTP + D-Mannose 1-phosphate <=> Diphosphate + GDP-mannose (R00885, EC 2.7.7.13). Catalysed by mannose-1-phosphate guanylyltransferase / mannose-6-phosphate isomerase: M673_04845.
- L-Galactose <=> L-Galactono-1,4-lactone. L-Galactose + NAD+ <=> L-Galactono-1,4-lactone + NADH + H+ (R07675, EC 1.1.1.122). Catalysed by D-threo-aldose 1-dehydrogenase: M673_16300.
- Glycine <=> 5-Aminolevulinate. Succinyl-CoA + Glycine <=> 5-Aminolevulinate + CoA + CO2 (R00830, EC 2.3.1.37). Catalysed by 5-aminolevulinate synthase: M673_09075.
- Anthraniloyl-CoA <=> 2-Methylquinolin-4-ol. Anthraniloyl-CoA + 2 Malonyl-CoA <=> 2-Methylquinolin-4-ol + 3 CO2 + 3 CoA (R12049, EC 2.3.1.-). Catalysed by acyl carrier protein: M673_13060, M673_18340.
- Indoleglycerol phosphate <=> Indole. Indoleglycerol phosphate <=> Indole + D-Glyceraldehyde 3-phosphate (R02340, EC 4.2.1.20). Catalysed by tryptophan synthase alpha chain: M673_00140; tryptophan synthase beta chain: M673_00155.
- L-Methionine <=> S-Adenosyl-L-methionine. Orthophosphate + Diphosphate + S-Adenosyl-L-methionine <=> ATP + L-Methionine + H2O (R00177, EC 2.5.1.6). Catalysed by S-adenosylmethionine synthetase: M673_01005.
- Canthaxanthin <=> Phoenicoxanthin. Canthaxanthin + 2 Reduced ferredoxin + H+ + Oxygen <=> Phoenicoxanthin + 2 Oxidized ferredoxin + H2O (R07568, EC 1.14.15.24). Catalysed by beta-carotene 3-hydroxylase: M673_17280.
- Phoenicoxanthin <=> Astaxanthin. Phoenicoxanthin + 2 Reduced ferredoxin + H+ + Oxygen <=> Astaxanthin + 2 Oxidized ferredoxin + H2O (R07572, EC 1.14.15.24). Catalysed by beta-carotene 3-hydroxylase: M673_17280.
- L-Arogenate <=> L-Tyrosine. L-Arogenate + NAD+ <=> L-Tyrosine + CO2 + NADH + H+ (R00732, EC 1.3.1.43). Catalysed by cyclohexadieny/prephenate dehydrogenase: M673_16710.
- L-Arogenate <=> L-Phenylalanine. L-Arogenate <=> L-Phenylalanine + H2O + CO2 (R00691, EC 4.2.1.51, 4.2.1.91). Catalysed by cyclohexadienyl dehydratase: M673_14270; prephenate dehydratase: M673_04570.
- L-Glutamate + L-Cysteine => gamma-L-Glutamyl-L-cysteine. ATP + L-Glutamate + L-Cysteine <=> ADP + Orthophosphate + gamma-L-Glutamyl-L-cysteine (R00894, EC 6.3.2.2). Catalysed by glutamate---cysteine ligase: M673_06405.
- trans,trans-Farnesyl diphosphate <=> di-trans,poly-cis-Undecaprenyl diphosphate. trans,trans-Farnesyl diphosphate + 8 Isopentenyl diphosphate <=> di-trans,poly-cis-Undecaprenyl diphosphate + 8 Diphosphate (R06447, EC 2.5.1.31). Catalysed by undecaprenyl diphosphate synthase: M673_11135, M673_19960.
- trans,trans-Farnesyl diphosphate <=> all-trans-Octaprenyl diphosphate. trans,trans-Farnesyl diphosphate + 5 Isopentenyl diphosphate <=> all-trans-Octaprenyl diphosphate + 5 Diphosphate (R09248, EC 2.5.1.90). Catalysed by octaprenyl-diphosphate synthase: M673_15410.
- Acyl-carrier protein + Malonyl-CoA <=> Malonyl-[acyl-carrier protein]. Malonyl-CoA + Acyl-carrier protein <=> CoA + Malonyl-[acyl-carrier protein] (R01626, EC 2.3.1.39). Catalysed by [acyl-carrier-protein] S-malonyltransferase: M673_13070.
- Acetyl-CoA <=> Malonyl-CoA. ATP + Acetyl-CoA + HCO3- <=> ADP + Orthophosphate + Malonyl-CoA (R00742, EC 6.4.1.2). Catalysed by acetyl-CoA carboxylase, biotin carboxylase subunit: M673_11580, M673_22900; acetyl-CoA carboxylase carboxyl transferase subunit alpha: M673_16575; acetyl-CoA carboxylase carboxyl transferase subunit beta: M673_00135; acetyl-CoA carboxylase biotin carboxyl carrier protein: M673_11575, M673_22905; acetyl-CoA/propionyl-CoA/long-chain acyl-CoA carboxylase, biotin carboxylase, biotin carboxyl carrier protein: M673_18725.
- Acetaldehyde <=> Acetate. Acetaldehyde + NAD+ + H2O <=> Acetate + NADH + H+ (R00710, EC 1.2.1.3). Catalysed by aldehyde dehydrogenase (NAD+): M673_04135, M673_06745, M673_08015.
- Acetate <=> Acetyl-CoA. ATP + Acetate + CoA <=> AMP + Diphosphate + Acetyl-CoA (R00235, EC 6.2.1.1). Catalysed by acetyl-CoA synthetase: M673_02270, M673_22575.
- cis-beta-D-Glucosyl-2-hydroxycinnamate <=> cis-2-Hydroxycinnamate. cis-beta-D-Glucosyl-2-hydroxycinnamate + H2O <=> cis-2-Hydroxycinnamate + D-Glucose (R04998, EC 3.2.1.21). Catalysed by beta-glucosidase: M673_13815.
- Acetaldehyde <=> Acetate. Acetaldehyde + NADP+ + H2O <=> Acetate + NADPH + H+ (R00711, EC 1.2.1.-). Catalysed by aldehyde dehydrogenase: M673_18190, M673_22760.
- Malonyl-CoA <=> Dodecanoyl-[acyl-carrier protein]. Malonyl-CoA + Acetyl-CoA <=> Dodecanoyl-[acyl-carrier protein] (R11671). Catalysed by 3-oxoacyl-[acyl-carrier protein] reductase: M673_00830, M673_04110, M673_06415, M673_13065, M673_22095; enoyl-[acyl-carrier protein] reductase I: M673_00060, M673_09640; [acyl-carrier-protein] S-malonyltransferase: M673_13070.
- L-Aspartate <=> Oxaloacetate. L-Aspartate + 2-Oxoglutarate <=> Oxaloacetate + L-Glutamate (R00355, EC 2.6.1.1). Catalysed by aspartate aminotransferase: M673_08645, M673_20455.
- Oxaloacetate <=> Phosphoenolpyruvate. ATP + Oxaloacetate <=> ADP + Phosphoenolpyruvate + CO2 (R00341, EC 4.1.1.49). Catalysed by phosphoenolpyruvate carboxykinase (ATP): M673_01205.
- Phosphoenolpyruvate + Glycerone <=> Pyruvate + Glycerone phosphate (R01012, EC 2.7.1.121). Catalysed by phosphoenolpyruvate---glycerone phosphotransferase subunit DhaK: M673_19535, M673_19545.
- Pyruvate <=> Phosphoenolpyruvate. ATP + Pyruvate <=> ADP + Phosphoenolpyruvate (R00200, EC 2.7.1.40). Catalysed by pyruvate kinase: M673_16080.
- Pyruvate <=> Acetyl-CoA. Pyruvate + CoA + NAD+ <=> Acetyl-CoA + CO2 + NADH + H+ (R00209, EC 1.2.1.104). Catalysed by pyruvate dehydrogenase E1 component subunit alpha: M673_11255; pyruvate dehydrogenase E1 component subunit beta: M673_11260; dihydrolipoyl dehydrogenase: M673_02475, M673_11275; pyruvate dehydrogenase E2 component (dihydrolipoyllysine-residue acetyltransferase): M673_11265.
- Dopamine <=> 3,4-Dihydroxyphenylacetaldehyde. Dopamine + H2O + Oxygen <=> 3,4-Dihydroxyphenylacetaldehyde + Ammonia + Hydrogen peroxide (R04300, EC 1.4.3.4). Catalysed by monoamine oxidase: M673_10910.
- L-Tyrosine <=> 3-(4-Hydroxyphenyl)pyruvate. L-Tyrosine + 2-Oxoglutarate <=> 3-(4-Hydroxyphenyl)pyruvate + L-Glutamate (R00734, EC 2.6.1.1, 2.6.1.9). Catalysed by aspartate aminotransferase: M673_08645, M673_20455; histidinol-phosphate aminotransferase: M673_02605, M673_14465, M673_16705, M673_18750.
- all-trans-Neurosporene <=> beta-Zeacarotene (R04801, EC 5.5.1.19). Catalysed by lycopene beta-cyclase: M673_17300.
- Dimethylallyl diphosphate <=> tRNA containing 6-isopentenyladenosine. Dimethylallyl diphosphate + tRNA adenine <=> Diphosphate + tRNA containing 6-isopentenyladenosine (R01122, EC 2.5.1.75). Catalysed by tRNA dimethylallyltransferase: M673_14275.
- Dimethylallyl diphosphate <=> 1-Hydroxy-2-methyl-2-butenyl 4-diphosphate. Dimethylallyl diphosphate + 2 Oxidized ferredoxin + H2O <=> 1-Hydroxy-2-methyl-2-butenyl 4-diphosphate + 2 Reduced ferredoxin + 2 H+ (R08210, EC 1.17.7.4). Catalysed by 4-hydroxy-3-methylbut-2-en-1-yl diphosphate reductase: M673_09710.
- Menaquinone <=> Menaquinol. Menaquinone + H+ + NADH <=> Menaquinol + NAD+ (R02964, EC 1.6.5.2). Catalysed by NAD(P)H dehydrogenase (quinone): M673_04260, M673_23350; NAD(P)H dehydrogenase (quinone): M673_12070; NAD(P)H dehydrogenase (quinone): M673_07080.
- Phylloquinol <=> Phylloquinone. Phylloquinone + NADH + H+ <=> Phylloquinol + NAD+ (R03816, EC 1.6.5.2). Catalysed by NAD(P)H dehydrogenase (quinone): M673_04260, M673_23350; NAD(P)H dehydrogenase (quinone): M673_12070; NAD(P)H dehydrogenase (quinone): M673_07080.
- Diacetyl <=> (S)-Acetoin. Diacetyl + NADH + H+ <=> (S)-Acetoin + NAD+ (R09078, EC 1.1.1.304). Catalysed by meso-butanediol dehydrogenase / (S,S)-butanediol dehydrogenase / diacetyl reductase: M673_05750.
- 2-Oxoglutarate <=> Succinyl-CoA. 2-Oxoglutarate + CoA + NAD+ <=> Succinyl-CoA + CO2 + NADH + H+ (R08549, EC 1.2.1.105). Catalysed by 2-oxoglutarate dehydrogenase E1 component: sucA (M673_02455); dihydrolipoyl dehydrogenase: M673_02475, M673_11275; 2-oxoglutarate dehydrogenase E2 component (dihydrolipoamide succinyltransferase): M673_02460.
- L-Glutamate <=> 2-Oxoglutarate. 2 L-Glutamate + NADP+ <=> L-Glutamine + 2-Oxoglutarate + NADPH + H+ (R00114, EC 1.4.1.13). Catalysed by glutamate synthase (NADPH) large chain: M673_07725; glutamate synthase (NADPH) small chain: gltD (M673_07735).
- L-Glutamate <=> L-Glutamyl 5-phosphate. ATP + L-Glutamate <=> ADP + L-Glutamyl 5-phosphate (R00239, EC 2.7.2.11). Catalysed by glutamate 5-kinase: M673_01305.
- L-Glutamate <=> N-Acetyl-L-glutamate. Acetyl-CoA + L-Glutamate <=> CoA + N-Acetyl-L-glutamate (R00259, EC 2.3.1.1). Catalysed by glutamate N-acetyltransferase / amino-acid N-acetyltransferase: M673_16555.
- N-Acetyl-L-glutamate <=> N-Acetyl-L-glutamate 5-phosphate. ATP + N-Acetyl-L-glutamate <=> ADP + N-Acetyl-L-glutamate 5-phosphate (R02649, EC 2.7.2.8). Catalysed by acetylglutamate kinase: M673_04720.
- Uroporphyrinogen I <=> Coproporphyrinogen I. Uroporphyrinogen I <=> Coproporphyrinogen I + 4 CO2 (R04972, EC 4.1.1.37). Catalysed by uroporphyrinogen decarboxylase: M673_02140.
- Heme <=> Heme O. Heme + H2O + trans,trans-Farnesyl diphosphate <=> Heme O + Diphosphate (R07411, EC 2.5.1.141). Catalysed by heme o synthase: M673_09680.
- Heme O <=> Heme A. Heme O + H2O + 2 Acceptor <=> Heme A + 2 Reduced acceptor (R07412, EC 1.17.99.9). Catalysed by heme a synthase: M673_13910.
- Heme <=> Biliverdin-IX-delta. Heme + 3 Reduced acceptor + 3 Oxygen <=> Biliverdin-IX-delta + CO + Fe2+ + 3 Acceptor + 3 H2O (R11816, EC 1.14.99.58). Catalysed by heme oxygenase (biliverdin-IX-beta and delta-forming): M673_08245.
- 3-Phospho-D-glycerate <=> 3-Phospho-D-glyceroyl phosphate. ATP + 3-Phospho-D-glycerate <=> ADP + 3-Phospho-D-glyceroyl phosphate (R01512, EC 2.7.2.3). Catalysed by phosphoglycerate kinase: pgk (M673_15130).
- 3-Phospho-D-glycerate <=> 3-Phosphonooxypyruvate. 3-Phospho-D-glycerate + NAD+ <=> 3-Phosphonooxypyruvate + NADH + H+ (R01513, EC 1.1.1.95). Catalysed by D-3-phosphoglycerate dehydrogenase / 2-oxoglutarate reductase: M673_14965, M673_20330.
- L-Serine <=> Pyruvate. L-Serine <=> Pyruvate + Ammonia (R00220, EC 4.3.1.17, 4.3.1.19). Catalysed by L-serine dehydratase: M673_12125; threonine dehydratase: M673_12050; L-serine/L-threonine ammonia-lyase: M673_02645.
- L-Serine <=> O-Phospho-L-serine. O-Phospho-L-serine + H2O <=> L-Serine + Orthophosphate (R00582, EC 3.1.3.3). Catalysed by phosphoserine phosphatase: M673_14280.
- O-Phospho-L-serine <=> 3-Phosphonooxypyruvate. O-Phospho-L-serine + 2-Oxoglutarate <=> 3-Phosphonooxypyruvate + L-Glutamate (R04173, EC 2.6.1.52). Catalysed by phosphoserine aminotransferase: M673_14970.
- L-Serine <=> L-Cysteine. L-Serine + Hydrogen sulfide <=> L-Cysteine + H2O (R00891, EC 4.2.1.22). Catalysed by cystathionine beta-synthase: M673_07140, M673_20070.
- L-Serine <=> L-Cystathionine. L-Serine + L-Homocysteine <=> L-Cystathionine + H2O (R01290, EC 4.2.1.22). Catalysed by cystathionine beta-synthase: M673_07140, M673_20070.
- L-Cystathionine <=> L-Cysteine. L-Cystathionine + H2O <=> L-Cysteine + Ammonia + 2-Oxobutanoate (R01001, EC 4.4.1.1). Catalysed by cystathionine gamma-lyase: M673_07145.
- L-Cystathionine <=> L-Homocysteine. L-Cystathionine + H2O <=> L-Homocysteine + Ammonia + Pyruvate (R01286, EC 4.4.1.13). Catalysed by cysteine-S-conjugate beta-lyase: M673_10765.
- L-Homocysteine <=> L-Methionine. 5-Methyltetrahydrofolate + L-Homocysteine <=> Tetrahydrofolate + L-Methionine (R00946, EC 2.1.1.13). Catalysed by 5-methyltetrahydrofolate--homocysteine methyltransferase: M673_17090.
- 2-(2'-Methylthio)ethylmalic acid <=> 3-(2'-Methylthio)ethylmalic acid (R08620, EC 4.2.1.170). Catalysed by 3-isopropylmalate/(R)-2-methylmalate dehydratase large subunit: M673_01450.
- 2-Oxo-5-methylthiopentanoic acid <=> Homomethionine. 2-Oxo-5-methylthiopentanoic acid + L-Amino acid <=> Homomethionine + 2-Oxo acid (R08622, EC 2.6.1.-). Catalysed by branched-chain amino acid aminotransferase: M673_08055, M673_08540.
- L-Homocysteine <=> L-Methionine. 5-Methyltetrahydropteroyltri-L-glutamate + L-Homocysteine <=> Tetrahydropteroyltri-L-glutamate + L-Methionine (R04405, EC 2.1.1.14). Catalysed by 5-methyltetrahydropteroyltriglutamate--homocysteine methyltransferase: M673_04170.
- D-Glycerate <=> 2-Phospho-D-glycerate. D-Glycerate + ATP <=> 2-Phospho-D-glycerate + ADP (R08572, EC 2.7.1.165). Catalysed by glycerate 2-kinase: M673_01235.
- 2-Phospho-D-glycerate <=> Phosphoenolpyruvate. 2-Phospho-D-glycerate <=> Phosphoenolpyruvate + H2O (R00658, EC 4.2.1.11). Catalysed by enolase 1/2/3: eno (M673_11245).
- 2-Phospho-D-glycerate <=> 3-Phospho-D-glycerate (R01518, EC 5.4.2.11). Catalysed by 2,3-bisphosphoglycerate-dependent phosphoglycerate mutase: M673_03285.
- Ammonia <=> L-Glutamine. L-Glutamine + H2O <=> L-Glutamate + Ammonia (R00256, EC 3.5.1.2, 6.3.5.5). Catalysed by glutaminase: M673_07090; carbamoyl-phosphate synthase large subunit: M673_08690; carbamoyl-phosphate synthase small subunit: M673_08710; phosphoribosylformylglycinamidine synthase subunit PurQ / glutaminase: M673_10495.
- L-Proline <=> (S)-1-Pyrroline-5-carboxylate. L-Proline + NAD+ <=> (S)-1-Pyrroline-5-carboxylate + NADH + H+ (R01248, EC 1.5.1.2). Catalysed by pyrroline-5-carboxylate reductase: M673_08515.
- L-Proline <=> (S)-1-Pyrroline-5-carboxylate. L-Proline + NADP+ <=> (S)-1-Pyrroline-5-carboxylate + NADPH + H+ (R01251, EC 1.5.1.2). Catalysed by pyrroline-5-carboxylate reductase: M673_08515.
- L-Proline <=> (S)-1-Pyrroline-5-carboxylate. L-Proline + Quinone <=> (S)-1-Pyrroline-5-carboxylate + Hydroquinone (R01253, EC 1.5.5.2). Catalysed by RHH-type transcriptional regulator, proline utilization regulon repressor / proline dehydrogenase / delta 1-pyrroline-5-carboxylate dehydrogenase: M673_08285.
- ATP + Glycerol <=> ADP + sn-Glycerol 3-phosphate (R00847, EC 2.7.1.30). Catalysed by glycerol kinase: M673_08910, M673_22055.
- Links D-Glyceraldehyde and D-Glycerate. D-Glyceraldehyde + NAD+ + H2O <=> D-Glycerate + NADH + H+ (R01752, EC 1.2.1.3). Catalysed by aldehyde dehydrogenase (NAD+): M673_04135, M673_06745, M673_08015.
- CDP-diacylglycerol <=> Phosphatidylserine. CDP-diacylglycerol + L-Serine <=> CMP + Phosphatidylserine (R01800, EC 2.7.8.8). Catalysed by CDP-diacylglycerol---serine O-phosphatidyltransferase: M673_13135.
- Phosphatidylserine <=> Phosphatidylethanolamine. Phosphatidylserine <=> Phosphatidylethanolamine + CO2 (R02055, EC 4.1.1.65). Catalysed by phosphatidylserine decarboxylase: M673_13140.
- Phosphatidate <=> CDP-diacylglycerol. CTP + Phosphatidate <=> Diphosphate + CDP-diacylglycerol (R01799, EC 2.7.7.41). Catalysed by phosphatidate cytidylyltransferase: M673_11140.
- CDP-diacylglycerol <=> Phosphatidylcholine. CDP-diacylglycerol + Choline <=> CMP + Phosphatidylcholine (R05794, EC 2.7.8.24). Catalysed by phosphatidylcholine synthase: M673_10980.
- Phosphatidate <=> 1-Acyl-sn-glycerol 3-phosphate. Phosphatidate + CoA <=> 1-Acyl-sn-glycerol 3-phosphate + Acyl-CoA (R02241, EC 2.3.1.51). Catalysed by 1-acyl-sn-glycerol-3-phosphate acyltransferase: M673_16725.
- 1,2-Diacyl-sn-glycerol <=> Phosphatidate. ATP + 1,2-Diacyl-sn-glycerol <=> ADP + Phosphatidate (R02240, EC 2.7.1.107). Catalysed by diacylglycerol kinase (ATP): M673_16905, M673_19945.
- Phosphatidylethanolamine <=> Phosphatidyl-N-methylethanolamine. S-Adenosyl-L-methionine + Phosphatidylethanolamine <=> S-Adenosyl-L-homocysteine + Phosphatidyl-N-methylethanolamine (R02056, EC 2.1.1.17). Catalysed by phosphatidylethanolamine/phosphatidyl-N-methylethanolamine N-methyltransferase: M673_00265, M673_00270.
- Phosphatidyl-N-methylethanolamine <=> Phosphatidyl-N-dimethylethanolamine. S-Adenosyl-L-methionine + Phosphatidyl-N-methylethanolamine <=> S-Adenosyl-L-homocysteine + Phosphatidyl-N-dimethylethanolamine (R03424, EC 2.1.1.71). Catalysed by phosphatidylethanolamine/phosphatidyl-N-methylethanolamine N-methyltransferase: M673_00265, M673_00270.
- Phosphatidyl-N-dimethylethanolamine <=> Phosphatidylcholine. S-Adenosyl-L-methionine + Phosphatidyl-N-dimethylethanolamine <=> S-Adenosyl-L-homocysteine + Phosphatidylcholine (R01320, EC 2.1.1.71). Catalysed by phosphatidylethanolamine/phosphatidyl-N-methylethanolamine N-methyltransferase: M673_00265, M673_00270.
- ADP <=> ATP. ATP + NDP <=> ADP + Nucleoside triphosphate (R00331, EC 2.7.4.6). Catalysed by nucleoside-diphosphate kinase: M673_12975.
- L-Glutamate 5-semialdehyde <=> L-Glutamyl 5-phosphate. L-Glutamate 5-semialdehyde + Orthophosphate + NADP+ <=> L-Glutamyl 5-phosphate + NADPH + H+ (R03313, EC 1.2.1.41). Catalysed by glutamate-5-semialdehyde dehydrogenase: M673_01310.
- N-Acetyl-L-glutamate 5-semialdehyde <=> N-Acetyl-L-glutamate 5-phosphate. N-Acetyl-L-glutamate 5-semialdehyde + Orthophosphate + NADP+ <=> N-Acetyl-L-glutamate 5-phosphate + NADPH + H+ (R03443, EC 1.2.1.38). Catalysed by N-acetyl-gamma-glutamyl-phosphate reductase: M673_13905.
